One subsystem of Lactobacillus rhamnosus strain ASCC 1521 (Tjmoutinho/Lactobacillus), a genome-scale metabolic model of Lacticaseibacillus rhamnosus: 6 reactions and 1 gene.
The model file names no subsystems; reactions are grouped by the subsystem or pathway that their identifiers have in BiGG, VMH, KEGG or MetaCyc, so a group may be only a fragment of its pathway.

1. hydroxycinnamoyl-CoA:anthocyanidin 3,5-diglucoside 5-O-glucoside-6'''-O-hydroxycinnamoyltransferase, EC 2.3.1.153
   4-Coumaroyl-CoA + Pelargonin <=> CoA + Pelargonidin 3-O-beta-D-glucoside 5-O-(6-coumaroyl-beta-D-glucoside)  (cytosol)
   Genes: 47715_._211_._peg_._611

2. hydroxycinnamoyl-CoA:anthocyanidin 3,5-diglucoside 5-O-glucoside-6'''-O-hydroxycinnamoyltransferase, EC 2.3.1.153
   Caffeoyl-CoA + Cyanin <=> CoA + Cyanidin 3-glucoside 5-caffeoylglucoside  (cytosol)
   Genes: 47715_._211_._peg_._611

3. hydroxycinnamoyl-CoA:anthocyanidin 3,5-diglucoside 5-O-glucoside-6'''-O-hydroxycinnamoyltransferase, EC 2.3.1.153
   Caffeoyl-CoA + Delphin <=> CoA + Delphinidin 3-glucoside 5-caffoyl-glucoside  (cytosol)
   Genes: 47715_._211_._peg_._611

4. hydroxycinnamoyl-CoA:anthocyanidin 3,5-diglucoside 5-O-glucoside-6'''-O-hydroxycinnamoyltransferase, EC 2.3.1.153
   4-Coumaroyl-CoA + Delphin <=> CoA + Delphinidin 3-O-beta-D-glucoside 5-O-(6-coumaroyl-beta-D-glucoside)  (cytosol)
   Genes: 47715_._211_._peg_._611

5. hydroxycinnamoyl-CoA:anthocyanidin 3,5-diglucoside 5-O-glucoside-6'''-O-hydroxycinnamoyltransferase, EC 2.3.1.153
   Caffeoyl-CoA + Pelargonin <=> CoA + Pelargonidin 3-glucoside 5-caffeoylglucoside  (cytosol)
   Genes: 47715_._211_._peg_._611

6. hydroxycinnamoyl-CoA:anthocyanidin 3,5-diglucoside 5-O-glucoside-6'''-O-hydroxycinnamoyltransferase, EC 2.3.1.153
   4-Coumaroyl-CoA + Cyanin <=> CoA + Cyanidin 3-O-beta-D-glucoside 5-O-(6-coumaroyl-beta-D-glucoside)  (cytosol)
   Genes: 47715_._211_._peg_._611

Subsystem: Anthocyanin biosynthesis